AGORA2 Bacillus cereus VDM034: Steroid metabolism
Organism: Bacillus cereus VDM034
3 reactions and 5 genes.

1. Acetyl-CoA:cortisol O-acetyltransferase
   Acetyl-CoA + cortisol <=> CoA + Hydrocortisone acetate  (cytosol)
   Genes: WP_002091498.1

2. 3alpha,7alpha,24-trihydroxy-5beta-cholestanoyl-CoA oxidoreductase (NAD)
   25(S)-trihydroxycoprostanoyl-CoA + NAD+ <=> 3a,7a-Dihydroxy-5b-24-oxocholestanoyl-CoA + H+ + NADH  (cytosol)
   Genes: WP_002191102.1 or IKO_RS21080

3. 11-Deoxycorticosterone ketol-isomerase
   11-deoxycorticosterone <=> 20-Hydroxy-3-oxopregn-4-en-21-al  (cytosol)
   Genes: WP_002190083.1 or IKO_RS12295